Lightreactions in an organism or community that the file does not name (part 30 of 70)
Subsystem of Model Exported from COBRA Toolbox (emilpaulitz/PCM), a genome-scale metabolic model of an organism or community that the file does not name. It holds 7 reactions and 125 genes.

(continued) AtCg00580 and AtCg00690 and AtCg00700) or (ATTanz_1_CG10190 and ATTanz_1_CG10590 and ATTanz_1_CG10730 and ATTanz_1_CG11570 and ATTanz_1_1G15490 and ATTanz_1_1G42390 and ATTanz_1_1G59910 and ATTanz_1_1G70640 and ATTanz_1_2G14190 and ATTanz_1_2G29960 and ATTanz_1_3G30260 and ATTanz_1_4G14150 and ATTanz_1_5G66040 and AtCg00070 and AtCg00080 and AtCg00220 and AtCg00270 and AtCg00300 and AtCg00550 and AtCg00560 and AtCg00570 and AtCg00580 and AtCg00690 and AtCg00700) or (ATTanz_1_CG10190 and ATTanz_1_CG10500 and ATTanz_1_CG11040 and ATTanz_1_CG11350 and ATTanz_1_1G15490 and ATTanz_1_1G42390 and ATTanz_1_1G59910 and ATTanz_1_1G70640 and ATTanz_1_2G14190 and ATTanz_1_2G29960 and ATTanz_1_3G30260 and ATTanz_1_4G14150 and ATTanz_1_5G66040 and AtCg00070 and AtCg00080 and AtCg00220 and AtCg00270 and AtCg00300 and AtCg00550 and AtCg00560 and AtCg00570 and AtCg00580 and AtCg00690 and AtCg00700) or (ATTanz_1_CG10190 and ATTanz_1_CG10500 and ATTanz_1_CG11030 and ATTanz_1_CG11360 and ATTanz_1_1G15490 and ATTanz_1_1G42390 and ATTanz_1_1G59910 and ATTanz_1_1G70640 and ATTanz_1_2G14190 and ATTanz_1_2G29960 and ATTanz_1_3G30260 and ATTanz_1_4G14150 and ATTanz_1_5G66040 and AtCg00070 and AtCg00080 and AtCg00220 and AtCg00270 and AtCg00300 and AtCg00550 and AtCg00560 and AtCg00570 and AtCg00580 and AtCg00690 and AtCg00700) or (ATTanz_1_CG10190 and ATTanz_1_CG10500 and ATTanz_1_CG10940 and ATTanz_1_CG11450 and ATTanz_1_1G15490 and ATTanz_1_1G42390 and ATTanz_1_1G59910 and ATTanz_1_1G70640 and ATTanz_1_2G14190 and ATTanz_1_2G29960 and ATTanz_1_3G30260 and ATTanz_1_4G14150 and ATTanz_1_5G66040 and AtCg00070 and AtCg00080 and AtCg00220 and AtCg00270 and AtCg00300 and AtCg00550 and AtCg00560 and AtCg00570 and AtCg00580 and AtCg00690 and AtCg00700) or (ATTanz_1_CG10190 and ATTanz_1_CG10500 and ATTanz_1_CG10930 and ATTanz_1_CG11460 and ATTanz_1_1G15490 and ATTanz_1_1G42390 and ATTanz_1_1G59910 and ATTanz_1_1G70640 and ATTanz_1_2G14190 and ATTanz_1_2G29960 and ATTanz_1_3G30260 and ATTanz_1_4G14150 and ATTanz_1_5G66040 and AtCg00070 and AtCg00080 and AtCg00220 and AtCg00270 and AtCg00300 and AtCg00550 and AtCg00560 and AtCg00570 and AtCg00580 and AtCg00690 and AtCg00700) or (ATTanz_1_CG10040 and ATTanz_1_CG10540 and ATTanz_1_CG10930 and ATTanz_1_CG11570 and ATTanz_1_1G15490 and ATTanz_1_1G42390 and ATTanz_1_1G59910 and ATTanz_1_1G70640 and ATTanz_1_2G14190 and ATTanz_1_2G29960 and ATTanz_1_3G30260 and ATTanz_1_4G14150 and ATTanz_1_5G66040 and AtCg00070 and AtCg00080 and AtCg00220 and AtCg00270 and AtCg00300 and AtCg00550 and AtCg00560 and AtCg00570 and AtCg00580 and AtCg00690 and AtCg00700) or (ATTanz_1_CG10040 and ATTanz_1_CG10430 and ATTanz_1_CG11260 and ATTanz_1_CG11350 and ATTanz_1_1G15490 and ATTanz_1_1G42390 and ATTanz_1_1G59910 and ATTanz_1_1G70640 and ATTanz_1_2G14190 and ATTanz_1_2G29960 and ATTanz_1_3G30260 and ATTanz_1_4G14150 and ATTanz_1_5G66040 and AtCg00070 and AtCg00080 and AtCg00220 and AtCg00270 and AtCg00300 and AtCg00550 and AtCg00560 and AtCg00570 and AtCg00580 and AtCg00690 and AtCg00700) or (ATTanz_1_CG10040 and ATTanz_1_CG10430 and ATTanz_1_CG11250 and ATTanz_1_CG11360 and ATTanz_1_1G15490 and ATTanz_1_1G42390 and ATTanz_1_1G59910 and ATTanz_1_1G70640 and ATTanz_1_2G14190 and ATTanz_1_2G29960 and ATTanz_1_3G30260 and ATTanz_1_4G14150 and ATTanz_1_5G66040 and AtCg00070 and AtCg00080 and AtCg00220 and AtCg00270 and AtCg00300 and AtCg00550 and AtCg00560 and AtCg00570 and AtCg00580 and AtCg00690 and AtCg00700) or (ATTanz_1_CG10040 and ATTanz_1_CG10430 and ATTanz_1_CG11160 and ATTanz_1_CG11450 and ATTanz_1_1G15490 and ATTanz_1_1G42390 and ATTanz_1_1G59910 and ATTanz_1_1G70640 and ATTanz_1_2G14190 and ATTanz_1_2G29960 and ATTanz_1_3G30260 and ATTanz_1_4G14150 and ATTanz_1_5G66040 and AtCg00070 and AtCg00080 and AtCg00220 and AtCg00270 and AtCg00300 and AtCg00550 and AtCg00560 and AtCg00570 and AtCg00580 and AtCg00690 and AtCg00700) or (ATTanz_1_CG10040 and ATTanz_1_CG10430 and ATTanz_1_CG11150 and ATTanz_1_CG11460 and ATTanz_1_1G15490 and ATTanz_1_1G42390 and ATTanz_1_1G59910 and ATTanz_1_1G70640 and ATTanz_1_2G14190 and ATTanz_1_2G29960 and ATTanz_1_3G30260 and ATTanz_1_4G14150 and ATTanz_1_5G66040 and AtCg00070 and AtCg00080 and AtCg00220 and AtCg00270 and AtCg00300 and AtCg00550 and AtCg00560 and AtCg00570 and AtCg00580 and AtCg00690 and AtCg00700) or (ATTanz_1_CG10190 and ATTanz_1_CG10590 and ATTanz_1_CG11040 and ATTanz_1_CG11250 and ATTanz_1_1G15490 and ATTanz_1_1G42390 and ATTanz_1_1G59910 and ATTanz_1_1G70640 and ATTanz_1_2G14190 and ATTanz_1_2G29960 and ATTanz_1_3G30260 and ATTanz_1_4G14150 and ATTanz_1_5G66040 and AtCg00070 and AtCg00080 and AtCg00220 and AtCg00270 and AtCg00300 and AtCg00550 and AtCg00560 and AtCg00570 and AtCg00580 and AtCg00690 and AtCg00700) or (ATTanz_1_CG10190 and ATTanz_1_CG10590 and ATTanz_1_CG11030 and ATTanz_1_CG11260 and ATTanz_1_1G15490 and ATTanz_1_1G42390 and ATTanz_1_1G59910 and ATTanz_1_1G70640 and ATTanz_1_2G14190 and ATTanz_1_2G29960 and ATTanz_1_3G30260 and ATTanz_1_4G14150 and ATTanz_1_5G66040 and AtCg00070 and AtCg00080 and AtCg00220 and AtCg00270 and AtCg00300 and AtCg00550 and AtCg00560 and AtCg00570 and AtCg00580 and AtCg00690 and AtCg00700) or (ATTanz_1_CG10190 and ATTanz_1_CG10590 and ATTanz_1_CG10940 and ATTanz_1_CG11350 and ATTanz_1_1G15490 and ATTanz_1_1G42390 and ATTanz_1_1G59910 and ATTanz_1_1G70640 and ATTanz_1_2G14190 and ATTanz_1_2G29960 and ATTanz_1_3G30260 and ATTanz_1_4G14150 and ATTanz_1_5G66040 and AtCg00070 and AtCg00080 and AtCg00220 and AtCg00270 and AtCg00300 and AtCg00550 and AtCg00560 and AtCg00570 and AtCg00580 and AtCg00690 and AtCg00700) or (ATTanz_1_CG10190 and ATTanz_1_CG10590 and ATTanz_1_CG10930 and ATTanz_1_CG11360 and ATTanz_1_1G15490 and ATTanz_1_1G42390 and ATTanz_1_1G59910 and ATTanz_1_1G70640 and ATTanz_1_2G14190 and ATTanz_1_2G29960 and ATTanz_1_3G30260 and ATTanz_1_4G14150 and ATTanz_1_5G66040 and AtCg00070 and AtCg00080 and AtCg00220 and AtCg00270 and AtCg00300 and AtCg00550 and AtCg00560 and AtCg00570 and AtCg00580 and AtCg00690 and AtCg00700) or (ATTanz_1_CG10040 and ATTanz_1_CG10540 and ATTanz_1_CG11040 and ATTanz_1_CG11450 and ATTanz_1_1G15490 and ATTanz_1_1G42390 and ATTanz_1_1G59910 and ATTanz_1_1G70640 and ATTanz_1_2G14190 and ATTanz_1_2G29960 and ATTanz_1_3G30260 and ATTanz_1_4G14150 and ATTanz_1_5G66040 and AtCg00070 and AtCg00080 and AtCg00220 and AtCg00270 and AtCg00300 and AtCg00550 and AtCg00560 and AtCg00570 and AtCg00580 and AtCg00690 and AtCg00700) or (ATTanz_1_CG10040 and ATTanz_1_CG10540 and ATTanz_1_CG11030 and ATTanz_1_CG11460 and ATTanz_1_1G15490 and ATTanz_1_1G42390 and ATTanz_1_1G59910 and ATTanz_1_1G70640 and ATTanz_1_2G14190 and ATTanz_1_2G29960 and ATTanz_1_3G30260 and ATTanz_1_4G14150 and ATTanz_1_5G66040 and AtCg00070 and AtCg00080 and AtCg00220 and AtCg00270 and AtCg00300 and AtCg00550 and AtCg00560 and AtCg00570 and AtCg00580 and AtCg00690 and AtCg00700) or (ATTanz_1_CG10040 and ATTanz_1_CG10430 and ATTanz_1_CG11030 and ATTanz_1_CG11570 and ATTanz_1_1G15490 and ATTanz_1_1G42390 and ATTanz_1_1G59910 and ATTanz_1_1G70640 and ATTanz_1_2G14190 and ATTanz_1_2G29960 and ATTanz_1_3G30260 and ATTanz_1_4G14150 and ATTanz_1_5G66040 and AtCg00070 and AtCg00080 and AtCg00220 and AtCg00270 and AtCg00300 and AtCg00550 and AtCg00560 and AtCg00570 and AtCg00580 and AtCg00690 and AtCg00700) or (ATTanz_1_CG10110 and ATTanz_1_CG10540 and ATTanz_1_CG11160 and ATTanz_1_CG11250 and ATTanz_1_1G15490 and ATTanz_1_1G42390 and ATTanz_1_1G59910 and ATTanz_1_1G70640 and ATTanz_1_2G14190 and ATTanz_1_2G29960 and ATTanz_1_3G30260 and ATTanz_1_4G14150 and ATTanz_1_5G66040 and AtCg00070 and AtCg00080 and AtCg00220 and AtCg00270 and AtCg00300 and AtCg00550 and AtCg00560 and AtCg00570 and AtCg00580 and AtCg00690 and AtCg00700) or (ATTanz_1_CG10110 and ATTanz_1_CG10540 and ATTanz_1_CG11150 and ATTanz_1_CG11260 and ATTanz_1_1G15490 and ATTanz_1_1G42390 and ATTanz_1_1G59910 and ATTanz_1_1G70640 and ATTanz_1_2G14190 and ATTanz_1_2G29960 and ATTanz_1_3G30260 and ATTanz_1_4G14150 and ATTanz_1_5G66040 and AtCg00070 and AtCg00080 and AtCg00220 and AtCg00270 and AtCg00300 and AtCg00550 and AtCg00560 and AtCg00570 and AtCg00580 and AtCg00690 and AtCg00700) or (ATTanz_1_CG10360 and ATTanz_1_CG10500 and ATTanz_1_CG11040 and ATTanz_1_CG11150 and ATTanz_1_1G15490 and ATTanz_1_1G42390 and ATTanz_1_1G59910 and ATTanz_1_1G70640 and ATTanz_1_2G14190 and ATTanz_1_2G29960 and ATTanz_1_3G30260 and ATTanz_1_4G14150 and ATTanz_1_5G66040 and AtCg00070 and AtCg00080 and AtCg00220 and AtCg00270 and AtCg00300 and AtCg00550 and AtCg00560 and AtCg00570 and AtCg00580 and AtCg00690 and AtCg00700) or (ATTanz_1_CG10360 and ATTanz_1_CG10500 and ATTanz_1_CG11030 and ATTanz_1_CG11160 and ATTanz_1_1G15490 and ATTanz_1_1G42390 and ATTanz_1_1G59910 and ATTanz_1_1G70640 and ATTanz_1_2G14190 and ATTanz_1_2G29960 and ATTanz_1_3G30260 and ATTanz_1_4G14150 and ATTanz_1_5G66040 and AtCg00070 and AtCg00080 and AtCg00220 and AtCg00270 and AtCg00300 and AtCg00550 and AtCg00560 and AtCg00570 and AtCg00580 and AtCg00690 and AtCg00700) or (ATTanz_1_CG10360 and ATTanz_1_CG10500 and ATTanz_1_CG10940 and ATTanz_1_CG11250 and ATTanz_1_1G15490 and ATTanz_1_1G42390 and ATTanz_1_1G59910 and ATTanz_1_1G70640 and ATTanz_1_2G14190 and ATTanz_1_2G29960 and ATTanz_1_3G30260 and ATTanz_1_4G14150 and ATTanz_1_5G66040 and AtCg00070 and AtCg00080 and AtCg00220 and AtCg00270 and AtCg00300 and AtCg00550 and AtCg00560 and AtCg00570 and AtCg00580 and AtCg00690 and AtCg00700) or (ATTanz_1_CG10360 and ATTanz_1_CG10500 and ATTanz_1_CG10930 and ATTanz_1_CG11260 and ATTanz_1_1G15490 and ATTanz_1_1G42390 and ATTanz_1_1G59910 and ATTanz_1_1G70640 and ATTanz_1_2G14190 and ATTanz_1_2G29960 and ATTanz_1_3G30260 and ATTanz_1_4G14150 and ATTanz_1_5G66040 and AtCg00070 and AtCg00080 and AtCg00220 and AtCg00270 and AtCg00300 and AtCg00550 and AtCg00560 and AtCg00570 and AtCg00580 and AtCg00690 and AtCg00700) or (ATTanz_1_CG10360 and ATTanz_1_CG10500 and ATTanz_1_CG10730 and ATTanz_1_CG11460 and ATTanz_1_1G15490 and ATTanz_1_1G42390 and ATTanz_1_1G59910 and ATTanz_1_1G70640 and ATTanz_1_2G14190 and ATTanz_1_2G29960 and ATTanz_1_3G30260 and ATTanz_1_4G14150 and ATTanz_1_5G66040 and AtCg00070 and AtCg00080 and AtCg00220 and AtCg00270 and AtCg00300 and AtCg00550 and AtCg00560 and AtCg00570 and AtCg00580 and AtCg00690 and AtCg00700) or (ATTanz_1_CG10110 and ATTanz_1_CG10430 and ATTanz_1_CG11250 and ATTanz_1_CG11260 and ATTanz_1_1G15490 and ATTanz_1_1G42390 and ATTanz_1_1G59910 and ATTanz_1_1G70640 and ATTanz_1_2G14190 and ATTanz_1_2G29960 and ATTanz_1_3G30260 and ATTanz_1_4G14150 and ATTanz_1_5G66040 and AtCg00070 and AtCg00080 and AtCg00220 and AtCg00270 and AtCg00300 and AtCg00550 and AtCg00560 and AtCg00570 and AtCg00580 and AtCg00690 and AtCg00700) or (ATTanz_1_CG10110 and ATTanz_1_CG10430 and ATTanz_1_CG11160 and ATTanz_1_CG11350 and ATTanz_1_1G15490 and ATTanz_1_1G42390 and ATTanz_1_1G59910 and ATTanz_1_1G70640 and ATTanz_1_2G14190 and ATTanz_1_2G29960 and ATTanz_1_3G30260 and ATTanz_1_4G14150 and ATTanz_1_5G66040 and AtCg00070 and AtCg00080 and AtCg00220 and AtCg00270 and AtCg00300 and AtCg00550 and AtCg00560 and AtCg00570 and AtCg00580 and AtCg00690 and AtCg00700) or (ATTanz_1_CG10110 and ATTanz_1_CG10430 and ATTanz_1_CG11150 and ATTanz_1_CG11360 and ATTanz_1_1G15490 and ATTanz_1_1G42390 and ATTanz_1_1G59910 and ATTanz_1_1G70640 and ATTanz_1_2G14190 and ATTanz_1_2G29960 and ATTanz_1_3G30260 and ATTanz_1_4G14150 and ATTanz_1_5G66040 and AtCg00070 and AtCg00080 and AtCg00220 and AtCg00270 and AtCg00300 and AtCg00550 and AtCg00560 and AtCg00570 and AtCg00580 and AtCg00690 and AtCg00700) or (ATTanz_1_CG10040 and ATTanz_1_CG10500 and ATTanz_1_CG11250 and ATTanz_1_CG11260 and ATTanz_1_1G15490 and ATTanz_1_1G42390 and ATTanz_1_1G59910 and ATTanz_1_1G70640 and ATTanz_1_2G14190 and ATTanz_1_2G29960 and ATTanz_1_3G30260 and ATTanz_1_4G14150 and ATTanz_1_5G66040 and AtCg00070 and AtCg00080 and AtCg00220 and AtCg00270 and AtCg00300 and AtCg00550 and AtCg00560 and AtCg00570 and AtCg00580 and AtCg00690 and AtCg00700) or (ATTanz_1_CG10040 and ATTanz_1_CG10500 and ATTanz_1_CG11160 and ATTanz_1_CG11350 and ATTanz_1_1G15490 and ATTanz_1_1G42390 and ATTanz_1_1G59910 and ATTanz_1_1G70640 and ATTanz_1_2G14190 and ATTanz_1_2G29960 and ATTanz_1_3G30260 and ATTanz_1_4G14150 and ATTanz_1_5G66040 and AtCg00070 and AtCg00080 and AtCg00220 and AtCg00270 and AtCg00300 and AtCg00550 and AtCg00560 and AtCg00570 and AtCg00580 and AtCg00690 and AtCg00700) or (ATTanz_1_CG10040 and ATTanz_1_CG10500 and ATTanz_1_CG11150 and ATTanz_1_CG11360 and ATTanz_1_1G15490 and ATTanz_1_1G42390 and ATTanz_1_1G59910 and ATTanz_1_1G70640 and ATTanz_1_2G14190 and ATTanz_1_2G29960 and ATTanz_1_3G30260 and ATTanz_1_4G14150 and ATTanz_1_5G66040 and AtCg00070 and AtCg00080 and AtCg00220 and AtCg00270 and AtCg00300 and AtCg00550 and AtCg00560 and AtCg00570 and AtCg00580 and AtCg00690 and AtCg00700) or (ATTanz_1_CG10360 and ATTanz_1_CG10590 and ATTanz_1_CG10940 and ATTanz_1_CG11150 and ATTanz_1_1G15490 and ATTanz_1_1G42390 and ATTanz_1_1G59910 and ATTanz_1_1G70640 and ATTanz_1_2G14190 and ATTanz_1_2G29960 and ATTanz_1_3G30260 and ATTanz_1_4G14150 and ATTanz_1_5G66040 and AtCg00070 and AtCg00080 and AtCg00220 and AtCg00270 and AtCg00300 and AtCg00550 and AtCg00560 and AtCg00570 and AtCg00580 and AtCg00690 and AtCg00700) or (ATTanz_1_CG10360 and ATTanz_1_CG10590 and ATTanz_1_CG10930 and ATTanz_1_CG11160 and ATTanz_1_1G15490 and ATTanz_1_1G42390 and ATTanz_1_1G59910 and ATTanz_1_1G70640 and ATTanz_1_2G14190 and ATTanz_1_2G29960 and ATTanz_1_3G30260 and ATTanz_1_4G14150 and ATTanz_1_5G66040 and AtCg00070 and AtCg00080 and AtCg00220 and AtCg00270 and AtCg00300 and AtCg00550 and AtCg00560 and AtCg00570 and AtCg00580 and AtCg00690 and AtCg00700) or (ATTanz_1_CG10360 and ATTanz_1_CG10590 and ATTanz_1_CG10730 and ATTanz_1_CG11360 and ATTanz_1_1G15490 and ATTanz_1_1G42390 and ATTanz_1_1G59910 and ATTanz_1_1G70640 and ATTanz_1_2G14190 and ATTanz_1_2G29960 and ATTanz_1_3G30260 and ATTanz_1_4G14150 and ATTanz_1_5G66040 and AtCg00070 and AtCg00080 and AtCg00220 and AtCg00270 and AtCg00300 and AtCg00550 and AtCg00560 and AtCg00570 and AtCg00580 and AtCg00690 and AtCg00700) or (ATTanz_1_CG10300 and ATTanz_1_CG10430 and ATTanz_1_CG11150 and ATTanz_1_CG11160 and ATTanz_1_1G15490 and ATTanz_1_1G42390 and ATTanz_1_1G59910 and ATTanz_1_1G70640 and ATTanz_1_2G14190 and ATTanz_1_2G29960 and ATTanz_1_3G30260 and ATTanz_1_4G14150 and ATTanz_1_5G66040 and AtCg00070 and AtCg00080 and AtCg00220 and AtCg00270 and AtCg00300 and AtCg00550 and AtCg00560 and AtCg00570 and AtCg00580 and AtCg00690 and AtCg00700) or (ATTanz_1_CG10190 and ATTanz_1_CG10540 and ATTanz_1_CG11150 and ATTanz_1_CG11160 and ATTanz_1_1G15490 and ATTanz_1_1G42390 and ATTanz_1_1G59910 and ATTanz_1_1G70640 and ATTanz_1_2G14190 and ATTanz_1_2G29960 and ATTanz_1_3G30260 and ATTanz_1_4G14150 and ATTanz_1_5G66040 and AtCg00070 and AtCg00080 and AtCg00220 and AtCg00270 and AtCg00300 and AtCg00550 and AtCg00560 and AtCg00570 and AtCg00580 and AtCg00690 and AtCg00700) or (ATTanz_1_CG10110 and ATTanz_1_CG10540 and ATTanz_1_CG11040 and ATTanz_1_CG11350 and ATTanz_1_1G15490 and ATTanz_1_1G42390 and ATTanz_1_1G59910 and ATTanz_1_1G70640 and ATTanz_1_2G14190 and ATTanz_1_2G29960 and ATTanz_1_3G30260 and ATTanz_1_4G14150 and ATTanz_1_5G66040 and AtCg00070 and AtCg00080 and AtCg00220 and AtCg00270 and AtCg00300 and AtCg00550 and AtCg00560 and AtCg00570 and AtCg00580 and AtCg00690 and AtCg00700) or (ATTanz_1_CG10110 and ATTanz_1_CG10540 and ATTanz_1_CG11030 and ATTanz_1_CG11360 and ATTanz_1_1G15490 and ATTanz_1_1G42390 and ATTanz_1_1G59910 and ATTanz_1_1G70640 and ATTanz_1_2G14190 and ATTanz_1_2G29960 and ATTanz_1_3G30260 and ATTanz_1_4G14150 and ATTanz_1_5G66040 and AtCg00070 and AtCg00080 and AtCg00220 and AtCg00270 and AtCg00300 and AtCg00550 and AtCg00560 and AtCg00570 and AtCg00580 and AtCg00690 and AtCg00700) or (ATTanz_1_CG10110 and ATTanz_1_CG10540 and ATTanz_1_CG10940 and ATTanz_1_CG11450 and ATTanz_1_1G15490 and ATTanz_1_1G42390 and ATTanz_1_1G59910 and ATTanz_1_1G70640 and ATTanz_1_2G14190 and ATTanz_1_2G29960 and ATTanz_1_3G30260 and ATTanz_1_4G14150 and ATTanz_1_5G66040 and AtCg00070 and AtCg00080 and AtCg00220 and AtCg00270 and AtCg00300 and AtCg00550 and AtCg00560 and AtCg00570 and AtCg00580 and AtCg00690 and AtCg00700) or (ATTanz_1_CG10110 and ATTanz_1_CG10540 and ATTanz_1_CG10930 and ATTanz_1_CG11460 and ATTanz_1_1G15490 and ATTanz_1_1G42390 and ATTanz_1_1G59910 and ATTanz_1_1G70640 and ATTanz_1_2G14190 and ATTanz_1_2G29960 and ATTanz_1_3G30260 and ATTanz_1_4G14150 and ATTanz_1_5G66040 and AtCg00070 and AtCg00080 and AtCg00220 and AtCg00270 and AtCg00300 and AtCg00550 and AtCg00560 and AtCg00570 and AtCg00580 and AtCg00690 and AtCg00700) or (ATTanz_1_CG10110 and ATTanz_1_CG10430 and ATTanz_1_CG10930 and ATTanz_1_CG11570 and ATTanz_1_1G15490 and ATTanz_1_1G42390 and ATTanz_1_1G59910 and ATTanz_1_1G70640 and ATTanz_1_2G14190 and ATTanz_1_2G29960 and ATTanz_1_3G30260 and ATTanz_1_4G14150 and ATTanz_1_5G66040 and AtCg00070 and AtCg00080 and AtCg00220 and AtCg00270 and AtCg00300 and AtCg00550 and AtCg00560 and AtCg00570 and AtCg00580 and AtCg00690 and AtCg00700) or (ATTanz_1_CG10040 and ATTanz_1_CG10590 and ATTanz_1_CG11160 and ATTanz_1_CG11250 and ATTanz_1_1G15490 and ATTanz_1_1G42390 and ATTanz_1_1G59910 and ATTanz_1_1G70640 and ATTanz_1_2G14190 and ATTanz_1_2G29960 and ATTanz_1_3G30260 and ATTanz_1_4G14150 and ATTanz_1_5G66040 and AtCg00070 and AtCg00080 and AtCg00220 and AtCg00270 and AtCg00300 and AtCg00550 and AtCg00560 and AtCg00570 and AtCg00580 and AtCg00690 and AtCg00700) or (ATTanz_1_CG10040 and ATTanz_1_CG10590 and ATTanz_1_CG11150 and ATTanz_1_CG11260 and ATTanz_1_1G15490 and ATTanz_1_1G42390 and ATTanz_1_1G59910 and ATTanz_1_1G70640 and ATTanz_1_2G14190 and ATTanz_1_2G29960 and ATTanz_1_3G30260 and ATTanz_1_4G14150 and ATTanz_1_5G66040 and AtCg00070 and AtCg00080 and AtCg00220 and AtCg00270 and AtCg00300 and AtCg00550 and AtCg00560 and AtCg00570 and AtCg00580 and AtCg00690 and AtCg00700) or (ATTanz_1_CG10040 and ATTanz_1_CG10500 and ATTanz_1_CG10930 and ATTanz_1_CG11570 and ATTanz_1_1G15490 and ATTanz_1_1G42390 and ATTanz_1_1G59910 and ATTanz_1_1G70640 and ATTanz_1_2G14190 and ATTanz_1_2G29960 and ATTanz_1_3G30260 and ATTanz_1_4G14150 and ATTanz_1_5G66040 and AtCg00070 and AtCg00080 and AtCg00220 and AtCg00270 and AtCg00300 and AtCg00550 and AtCg00560 and AtCg00570 and AtCg00580 and AtCg00690 and AtCg00700) or (ATTanz_1_CG10300 and ATTanz_1_CG10540 and ATTanz_1_CG11040 and ATTanz_1_CG11150 and ATTanz_1_1G15490 and ATTanz_1_1G42390 and ATTanz_1_1G59910 and ATTanz_1_1G70640 and ATTanz_1_2G14190 and ATTanz_1_2G29960 and ATTanz_1_3G30260 and ATTanz_1_4G14150 and ATTanz_1_5G66040 and AtCg00070 and AtCg00080 and AtCg00220 and AtCg00270 and AtCg00300 and AtCg00550 and AtCg00560 and AtCg00570 and AtCg00580 and AtCg00690 and AtCg00700) or (ATTanz_1_CG10300 and ATTanz_1_CG10540 and ATTanz_1_CG11030 and ATTanz_1_CG11160 and ATTanz_1_1G15490 and ATTanz_1_1G42390 and ATTanz_1_1G59910 and ATTanz_1_1G70640 and ATTanz_1_2G14190 and ATTanz_1_2G29960 and ATTanz_1_3G30260 and ATTanz_1_4G14150 and ATTanz_1_5G66040 and AtCg00070 and AtCg00080 and AtCg00220 and AtCg00270 and AtCg00300 and AtCg00550 and AtCg00560 and AtCg00570 and AtCg00580 and AtCg00690 and AtCg00700) or (ATTanz_1_CG10300 and ATTanz_1_CG10540 and ATTanz_1_CG10940 and ATTanz_1_CG11250 and ATTanz_1_1G15490 and ATTanz_1_1G42390 and ATTanz_1_1G59910 and ATTanz_1_1G70640 and ATTanz_1_2G14190 and ATTanz_1_2G29960 and ATTanz_1_3G30260 and ATTanz_1_4G14150 and ATTanz_1_5G66040 and AtCg00070 and AtCg00080 and AtCg00220 and AtCg00270 and AtCg00300 and AtCg00550 and AtCg00560 and AtCg00570 and AtCg00580 and AtCg00690 and AtCg00700) or (ATTanz_1_CG10300 and ATTanz_1_CG10540 and ATTanz_1_CG10930 and ATTanz_1_CG11260 and ATTanz_1_1G15490 and ATTanz_1_1G42390 and ATTanz_1_1G59910 and ATTanz_1_1G70640 and ATTanz_1_2G14190 and ATTanz_1_2G29960 and ATTanz_1_3G30260 and ATTanz_1_4G14150 and ATTanz_1_5G66040 and AtCg00070 and AtCg00080 and AtCg00220 and AtCg00270 and AtCg00300 and AtCg00550 and AtCg00560 and AtCg00570 and AtCg00580 and AtCg00690 and AtCg00700) or (ATTanz_1_CG10300 and ATTanz_1_CG10540 and ATTanz_1_CG10730 and ATTanz_1_CG11460 and ATTanz_1_1G15490 and ATTanz_1_1G42390 and ATTanz_1_1G59910 and ATTanz_1_1G70640 and ATTanz_1_2G14190 and ATTanz_1_2G29960 and ATTanz_1_3G30260 and ATTanz_1_4G14150 and ATTanz_1_5G66040 and AtCg00070 and AtCg00080 and AtCg00220 and AtCg00270 and AtCg00300 and AtCg00550 and AtCg00560 and AtCg00570 and AtCg00580 and AtCg00690 and AtCg00700) or (ATTanz_1_CG10300 and ATTanz_1_CG10430 and ATTanz_1_CG10730 and ATTanz_1_CG11570 and ATTanz_1_1G15490 and ATTanz_1_1G42390 and ATTanz_1_1G59910 and ATTanz_1_1G70640 and ATTanz_1_2G14190 and ATTanz_1_2G29960 and ATTanz_1_3G30260 and ATTanz_1_4G14150 and ATTanz_1_5G66040 and AtCg00070 and AtCg00080 and AtCg00220 and AtCg00270 and AtCg00300 and AtCg00550 and AtCg00560 and AtCg00570 and AtCg00580 and AtCg00690 and AtCg00700) or (ATTanz_1_CG10190 and ATTanz_1_CG10540 and ATTanz_1_CG10730 and ATTanz_1_CG11570 and ATTanz_1_1G15490 and ATTanz_1_1G42390 and ATTanz_1_1G59910 and ATTanz_1_1G70640 and ATTanz_1_2G14190 and ATTanz_1_2G29960 and ATTanz_1_3G30260 and ATTanz_1_4G14150 and ATTanz_1_5G66040 and AtCg00070 and AtCg00080 and AtCg00220 and AtCg00270 and AtCg00300 and AtCg00550 and AtCg00560 and AtCg00570 and AtCg00580 and AtCg00690 and AtCg00700) or (ATTanz_1_CG10190 and ATTanz_1_CG10430 and ATTanz_1_CG11160 and ATTanz_1_CG11250 and ATTanz_1_1G15490 and ATTanz_1_1G42390 and ATTanz_1_1G59910 and ATTanz_1_1G70640 and ATTanz_1_2G14190 and ATTanz_1_2G29960 and ATTanz_1_3G30260 and ATTanz_1_4G14150 and ATTanz_1_5G66040 and AtCg00070 and AtCg00080 and AtCg00220 and AtCg00270 and AtCg00300 and AtCg00550 and AtCg00560 and AtCg00570 and AtCg00580 and AtCg00690 and AtCg00700) or (ATTanz_1_CG10190 and ATTanz_1_CG10430 and ATTanz_1_CG11150 and ATTanz_1_CG11260 and ATTanz_1_1G15490 and ATTanz_1_1G42390 and ATTanz_1_1G59910 and ATTanz_1_1G70640 and ATTanz_1_2G14190 and ATTanz_1_2G29960 and ATTanz_1_3G30260 and ATTanz_1_4G14150 and ATTanz_1_5G66040 and AtCg00070 and AtCg00080 and AtCg00220 and AtCg00270 and AtCg00300 and AtCg00550 and AtCg00560 and AtCg00570 and AtCg00580 and AtCg00690 and AtCg00700) or (ATTanz_1_CG10110 and ATTanz_1_CG10430 and ATTanz_1_CG11040 and ATTanz_1_CG11450 and ATTanz_1_1G15490 and ATTanz_1_1G42390 and ATTanz_1_1G59910 and ATTanz_1_1G70640 and ATTanz_1_2G14190 and ATTanz_1_2G29960 and ATTanz_1_3G30260 and ATTanz_1_4G14150 and ATTanz_1_5G66040 and AtCg00070 and AtCg00080 and AtCg00220 and AtCg00270 and AtCg00300 and AtCg00550 and AtCg00560 and AtCg00570 and AtCg00580 and AtCg00690 and AtCg00700) or (ATTanz_1_CG10110 and ATTanz_1_CG10430 and ATTanz_1_CG11030 and ATTanz_1_CG11460 and ATTanz_1_1G15490 and ATTanz_1_1G42390 and ATTanz_1_1G59910 and ATTanz_1_1G70640 and ATTanz_1_2G14190 and ATTanz_1_2G29960 and ATTanz_1_3G30260 and ATTanz_1_4G14150 and ATTanz_1_5G66040 and AtCg00070 and AtCg00080 and AtCg00220 and AtCg00270 and AtCg00300 and AtCg00550 and AtCg00560 and AtCg00570 and AtCg00580 and AtCg00690 and AtCg00700) or (ATTanz_1_CG10040 and ATTanz_1_CG10500 and ATTanz_1_CG11040 and ATTanz_1_CG11450 and ATTanz_1_1G15490 and ATTanz_1_1G42390 and ATTanz_1_1G59910 and ATTanz_1_1G70640 and ATTanz_1_2G14190 and ATTanz_1_2G29960 and ATTanz_1_3G30260 and ATTanz_1_4G14150 and ATTanz_1_5G66040 and AtCg00070 and AtCg00080 and AtCg00220 and AtCg00270 and AtCg00300 and AtCg00550 and AtCg00560 and AtCg00570 and AtCg00580 and AtCg00690 and AtCg00700) or (ATTanz_1_CG10040 and ATTanz_1_CG10500 and ATTanz_1_CG11030 and ATTanz_1_CG11460 and ATTanz_1_1G15490 and ATTanz_1_1G42390 and ATTanz_1_1G59910 and ATTanz_1_1G70640 and ATTanz_1_2G14190 and ATTanz_1_2G29960 and ATTanz_1_3G30260 and ATTanz_1_4G14150 and ATTanz_1_5G66040 and AtCg00070 and AtCg00080 and AtCg00220 and AtCg00270 and AtCg00300 and AtCg00550 and AtCg00560 and AtCg00570 and AtCg00580 and AtCg00690 and AtCg00700) or (ATTanz_1_CG10360 and ATTanz_1_CG10590 and ATTanz_1_CG11030 and ATTanz_1_CG11040 and ATTanz_1_1G15490 and ATTanz_1_1G42390 and ATTanz_1_1G59910 and ATTanz_1_1G70640 and ATTanz_1_2G14190 and ATTanz_1_2G29960 and ATTanz_1_3G30260 and ATTanz_1_4G14150 and ATTanz_1_5G66040 and AtCg00070 and AtCg00080 and AtCg00220 and AtCg00270 and AtCg00300 and AtCg00550 and AtCg00560 and AtCg00570 and AtCg00580 and AtCg00690 and AtCg00700) or (ATTanz_1_CG10300 and ATTanz_1_CG10430 and ATTanz_1_CG11040 and ATTanz_1_CG11250 and ATTanz_1_1G15490 and ATTanz_1_1G42390 and ATTanz_1_1G59910 and ATTanz_1_1G70640 and ATTanz_1_2G14190 and ATTanz_1_2G29960 and ATTanz_1_3G30260 and ATTanz_1_4G14150 and ATTanz_1_5G66040 and AtCg00070 and AtCg00080 and AtCg00220 and AtCg00270 and AtCg00300 and AtCg00550 and AtCg00560 and AtCg00570 and AtCg00580 and AtCg00690 and AtCg00700) or (ATTanz_1_CG10300 and ATTanz_1_CG10430 and ATTanz_1_CG11030 and ATTanz_1_CG11260 and ATTanz_1_1G15490 and ATTanz_1_1G42390 and ATTanz_1_1G59910 and ATTanz_1_1G70640 and ATTanz_1_2G14190 and ATTanz_1_2G29960 and ATTanz_1_3G30260 and ATTanz_1_4G14150 and ATTanz_1_5G66040 and AtCg00070 and AtCg00080 and AtCg00220 and AtCg00270 and AtCg00300 and AtCg00550 and AtCg00560 and AtCg00570 and AtCg00580 and AtCg00690 and AtCg00700) or (ATTanz_1_CG10300 and ATTanz_1_CG10430 and ATTanz_1_CG10940 and ATTanz_1_CG11350 and ATTanz_1_1G15490 and ATTanz_1_1G42390 and ATTanz_1_1G59910 and ATTanz_1_1G70640 and ATTanz_1_2G14190 and ATTanz_1_2G29960 and ATTanz_1_3G30260 and ATTanz_1_4G14150 and ATTanz_1_5G66040 and AtCg00070 and AtCg00080 and AtCg00220 and AtCg00270 and AtCg00300 and AtCg00550 and AtCg00560 and AtCg00570 and AtCg00580 and AtCg00690 and AtCg00700) or (ATTanz_1_CG10300 and ATTanz_1_CG10430 and ATTanz_1_CG10930 and ATTanz_1_CG11360 and ATTanz_1_1G15490 and ATTanz_1_1G42390 and ATTanz_1_1G59910 and ATTanz_1_1G70640 and ATTanz_1_2G14190 and ATTanz_1_2G29960 and ATTanz_1_3G30260 and ATTanz_1_4G14150 and ATTanz_1_5G66040 and AtCg00070 and AtCg00080 and AtCg00220 and AtCg00270 and AtCg00300 and AtCg00550 and AtCg00560 and AtCg00570 and AtCg00580 and AtCg00690 and AtCg00700) or (ATTanz_1_CG10190 and ATTanz_1_CG10540 and ATTanz_1_CG11040 and ATTanz_1_CG11250 and ATTanz_1_1G15490 and ATTanz_1_1G42390 and ATTanz_1_1G59910 and ATTanz_1_1G70640 and ATTanz_1_2G14190 and ATTanz_1_2G29960 and ATTanz_1_3G30260 and ATTanz_1_4G14150 and ATTanz_1_5G66040 and AtCg00070 and AtCg00080 and AtCg00220 and AtCg00270 and AtCg00300 and AtCg00550 and AtCg00560 and AtCg00570 and AtCg00580 and AtCg00690 and AtCg00700) or (ATTanz_1_CG10190 and ATTanz_1_CG10540 and ATTanz_1_CG11030 and ATTanz_1_CG11260 and ATTanz_1_1G15490 and ATTanz_1_1G42390 and ATTanz_1_1G59910 and ATTanz_1_1G70640 and ATTanz_1_2G14190 and ATTanz_1_2G29960 and ATTanz_1_3G30260 and ATTanz_1_4G14150 and ATTanz_1_5G66040 and AtCg00070 and AtCg00080 and AtCg00220 and AtCg00270 and AtCg00300 and AtCg00550 and AtCg00560 and AtCg00570 and AtCg00580 and AtCg00690 and AtCg00700) or (ATTanz_1_CG10190 and ATTanz_1_CG10540 and ATTanz_1_CG10940 and ATTanz_1_CG11350 and ATTanz_1_1G15490 and ATTanz_1_1G42390 and ATTanz_1_1G59910 and ATTanz_1_1G70640 and ATTanz_1_2G14190 and ATTanz_1_2G29960 and ATTanz_1_3G30260 and ATTanz_1_4G14150 and ATTanz_1_5G66040 and AtCg00070 and AtCg00080 and AtCg00220 and AtCg00270 and AtCg00300 and AtCg00550 and AtCg00560 and AtCg00570 and AtCg00580 and AtCg00690 and AtCg00700) or (ATTanz_1_CG10190 and ATTanz_1_CG10540 and ATTanz_1_CG10930 and ATTanz_1_CG11360 and ATTanz_1_1G15490 and ATTanz_1_1G42390 and ATTanz_1_1G59910 and ATTanz_1_1G70640 and ATTanz_1_2G14190 and ATTanz_1_2G29960 and ATTanz_1_3G30260 and ATTanz_1_4G14150 and ATTanz_1_5G66040 and AtCg00070 and AtCg00080 and AtCg00220 and AtCg00270 and AtCg00300 and AtCg00550 and AtCg00560 and AtCg00570 and AtCg00580 and AtCg00690 and AtCg00700) or (ATTanz_1_CG10110 and ATTanz_1_CG10500 and ATTanz_1_CG11160 and ATTanz_1_CG11250 and ATTanz_1_1G15490 and ATTanz_1_1G42390 and ATTanz_1_1G59910 and ATTanz_1_1G70640 and ATTanz_1_2G14190 and ATTanz_1_2G29960 and ATTanz_1_3G30260 and ATTanz_1_4G14150 and ATTanz_1_5G66040 and AtCg00070 and AtCg00080 and AtCg00220 and AtCg00270 and AtCg00300 and AtCg00550 and AtCg00560 and AtCg00570 and AtCg00580 and AtCg00690 and AtCg00700) or (ATTanz_1_CG10110 and ATTanz_1_CG10500 and ATTanz_1_CG11150 and ATTanz_1_CG11260 and ATTanz_1_1G15490 and ATTanz_1_1G42390 and ATTanz_1_1G59910 and ATTanz_1_1G70640 and ATTanz_1_2G14190 and ATTanz_1_2G29960 and ATTanz_1_3G30260 and ATTanz_1_4G14150 and ATTanz_1_5G66040 and AtCg00070 and AtCg00080 and AtCg00220 and AtCg00270 and AtCg00300 and AtCg00550 and AtCg00560 and AtCg00570 and AtCg00580 and AtCg00690 and AtCg00700) or (ATTanz_1_CG10040 and ATTanz_1_CG10590 and ATTanz_1_CG11040 and ATTanz_1_CG11350 and ATTanz_1_1G15490 and ATTanz_1_1G42390 and ATTanz_1_1G59910 and ATTanz_1_1G70640 and ATTanz_1_2G14190 and ATTanz_1_2G29960 and ATTanz_1_3G30260 and ATTanz_1_4G14150 and ATTanz_1_5G66040 and AtCg00070 and AtCg00080 and AtCg00220 and AtCg00270 and AtCg00300 and AtCg00550 and AtCg00560 and AtCg00570 and AtCg00580 and AtCg00690 and AtCg00700) or (ATTanz_1_CG10040 and ATTanz_1_CG10590 and ATTanz_1_CG11030 and ATTanz_1_CG11360 and ATTanz_1_1G15490 and ATTanz_1_1G42390 and ATTanz_1_1G59910 and ATTanz_1_1G70640 and ATTanz_1_2G14190 and ATTanz_1_2G29960 and ATTanz_1_3G30260 and ATTanz_1_4G14150 and ATTanz_1_5G66040 and AtCg00070 and AtCg00080 and AtCg00220 and AtCg00270 and AtCg00300 and AtCg00550 and AtCg00560 and AtCg00570 and AtCg00580 and AtCg00690 and AtCg00700) or (ATTanz_1_CG10040 and ATTanz_1_CG10590 and ATTanz_1_CG10940 and ATTanz_1_CG11450 and ATTanz_1_1G15490 and ATTanz_1_1G42390 and ATTanz_1_1G59910 and ATTanz_1_1G70640 and ATTanz_1_2G14190 and ATTanz_1_2G29960 and ATTanz_1_3G30260 and ATTanz_1_4G14150 and ATTanz_1_5G66040 and AtCg00070 and AtCg00080 and AtCg00220 and AtCg00270 and AtCg00300 and AtCg00550 and AtCg00560 and AtCg00570 and AtCg00580 and AtCg00690 and